guanosine nucleotides degradation III in an organism or community that the file does not name
Subsystem of BF (cumbof/muODE), a genome-scale metabolic model of an organism or community that the file does not name. It holds 26 reactions and 3 genes.

1. Adenosine 5'-monophosphate phosphohydrolase (rxn00132_c0), EC 3.1.3.5
   H2O + AMP => Phosphate + Adenosine  (cytosol)
   Genes: CR626927_1_664

2. Adenosine:phosphate alpha-D-ribosyltransferase (rxn01138_c0), EC 2.4.2.1
   Phosphate + Adenosine <=> Adenine + Ribose 1-phosphate  (cytosol)
   Genes: CR626927_1_3210 or CR626927_1_984

3. Deoxyadenosine:orthophosphate ribosyltransferase (rxn01859_c0), EC 2.4.2.1
   Phosphate + Deoxyadenosine <=> Adenine + deoxyribose-1-phosphate  (cytosol)
   Genes: CR626927_1_3210 or CR626927_1_984

4. Deoxyguanosine:orthophosphate ribosyltransferase (rxn01446_c0), EC 2.4.2.1
   Phosphate + Deoxyguanosine <=> Guanine + deoxyribose-1-phosphate  (cytosol)
   Genes: CR626927_1_3210 or CR626927_1_984

5. guanosine:phosphate alpha-D-ribosyltransferase (rxn01548_c0), EC 2.4.2.1
   Phosphate + Guanosine <=> Ribose 1-phosphate + Guanine  (cytosol)
   Genes: CR626927_1_3210 or CR626927_1_984

6. inosine:phosphate alpha-D-ribosyltransferase (rxn01358_c0), EC 2.4.2.1
   Phosphate + Inosine <=> Ribose 1-phosphate + HYXN  (cytosol)
   Genes: CR626927_1_3210 or CR626927_1_984

7. Deoxyinosine:orthophosphate ribosyltransferase (rxn01985_c0), EC 2.4.2.1
   Phosphate + Deoxyinosine <=> HYXN + deoxyribose-1-phosphate  (cytosol)
   Genes: CR626927_1_3210 or CR626927_1_984

8. deoxyuridine:orthophosphate 2-deoxy-D-ribosyltransferase (rxn01799_c0), EC 2.4.2.1
   Phosphate + Deoxyuridine <=> Uracil + deoxyribose-1-phosphate  (cytosol)
   Genes: CR626927_1_3210 or CR626927_1_984

9. purine-nucleoside:phosphate ribosyltransferase (rxn01684_c0), EC 2.4.2.1
   Phosphate + Nebularine <=> Ribose 1-phosphate + Purine  (cytosol)
   Genes: CR626927_1_3210 or CR626927_1_984

10. Cytidine-5'-monophosphate phosphohydrolase (rxn00363_c0), EC 3.1.3.5
   H2O + CMP => Phosphate + Cytidine  (cytosol)
   Genes: CR626927_1_664

11. Uridine 5'-monophosphate phosphohydrolase (rxn00708_c0), EC 3.1.3.5
   H2O + UMP => Phosphate + Uridine  (cytosol)
   Genes: CR626927_1_664

12. Inosine 5'-monophosphate phosphohydrolase (rxn00831_c0), EC 3.1.3.5
   H2O + IMP => Phosphate + Inosine  (cytosol)
   Genes: CR626927_1_664

13. Guanosine 5'-monophosphate phosphohydrolase (rxn00913_c0), EC 3.1.3.5
   H2O + GMP => Phosphate + Guanosine  (cytosol)
   Genes: CR626927_1_664

14. Thymidylate 5'-phosphohydrolase (rxn01145_c0), EC 3.1.3.5
   H2O + dTMP => Phosphate + Thymidine  (cytosol)
   Genes: CR626927_1_664

15. 2'-Deoxycytidine 5'-monophosphate phosphohydrolase (rxn01218_c0), EC 3.1.3.5
   H2O + dCMP => Phosphate + Deoxycytidine  (cytosol)
   Genes: CR626927_1_664

16. 2'-Deoxyguanosine 5'-monophosphate phosphohydrolase (rxn01445_c0), EC 3.1.3.5
   H2O + dGMP => Phosphate + Deoxyguanosine  (cytosol)
   Genes: CR626927_1_664

17. 2'-Deoxyadenosine 5'-monophosphate phosphohydrolase (rxn01507_c0), EC 3.1.3.5
   H2O + dAMP => Phosphate + Deoxyadenosine  (cytosol)
   Genes: CR626927_1_664

18. 2'-Deoxyuridine 5'-monophosphate phosphohydrolase (rxn01521_c0), EC 3.1.3.5
   H2O + dUMP => Phosphate + Deoxyuridine  (cytosol)
   Genes: CR626927_1_664

19. Nicotinamide ribonucleotide phosphohydrolase (rxn01670_c0), EC 3.1.3.5
   H2O + Nicotinamide ribonucleotide => Phosphate + N-Ribosylnicotinamide  (cytosol)
   Genes: CR626927_1_664

20. N-Ribosylnicotinamide:orthophosphate ribosyltransferase (rxn01646_c0), EC 2.4.2.1
   Phosphate + N-Ribosylnicotinamide => H+ + Ribose 1-phosphate + Nicotinamide  (cytosol)
   Genes: CR626927_1_3210 or CR626927_1_984

21. Xanthosine 5'-phosphate phosphohydrolase (rxn01961_c0), EC 3.1.3.5
   H2O + XMP => Phosphate + Xanthosine  (cytosol)
   Genes: CR626927_1_664

22. Xanthosine:orthophosphate ribosyltransferase (rxn01649_c0), EC 2.4.2.1
   Phosphate + Xanthosine => Ribose 1-phosphate + XAN  (cytosol)
   Genes: CR626927_1_3210 or CR626927_1_984

23. Nicotinate D-ribonucleotide phosphohydrolase (rxn02400_c0), EC 3.1.3.5
   H2O + Nicotinate ribonucleotide => Phosphate + Nicotinate D-ribonucleoside  (cytosol)
   Genes: CR626927_1_664

24. Nicotinate D-ribonucleoside:orthophosphate ribosyltransferase (rxn01647_c0), EC 2.4.2.1
   Phosphate + Nicotinate D-ribonucleoside => H+ + Ribose 1-phosphate + Niacin  (cytosol)
   Genes: CR626927_1_3210 or CR626927_1_984

25. 5'-ribonucleotide phosphohydrolase (rxn05050_c0), EC 3.1.3.5
   H2O + 5'-Ribonucleotide => H+ + Phosphate + Ribonucleoside  (cytosol)
   Genes: CR626927_1_664

26. 5'-nucleotidase (dIMP) (rxn09010_c0), EC 3.1.3.5
   H2O + dIMP => Phosphate + Deoxyinosine  (cytosol)
   Genes: CR626927_1_664

Genes: CR626927_1_664, CR626927_1_3210, CR626927_1_984